Cardiolipin Biosynthesis CL(i-13:0/i-21:0/i-18:0/i-24:0) (SMP0060073, PW061020)

Organism: Homo sapiens
Category: Disease

Description:
Cardiolipin (CL) is an important component of the inner mitochondrial membrane where it constitutes about 20% of the total lipid composition. It is essential for the optimal function of numerous enzymes that are involved in mitochondrial energy metabolism. (Wikipedia) Cardiolipin biosynthesis occurs mainly in the mitochondria, but there also exists an alternative synthesis route for CDP-diacylglycerol that takes place in the endoplasmic reticulum. This second route may supplement this pathway. All membrane-localized enzymes are coloured dark green in the image. First, dihydroxyacetone phosphate (or glycerone phosphate) from glycolysis is used by the cytosolic enzyme glycerol-3-phosphate dehydrogenase [NAD(+)] to synthesize sn-glycerol 3-phosphate. Second, the mitochondrial outer membrane enzyme glycerol-3-phosphate acyltransferase esterifies an acyl-group to the sn-1 position of sn-glycerol 3-phosphate to form 1-acyl-sn-glycerol 3-phosphate (lysophosphatidic acid or LPA). Third, the enzyme 1-acyl-sn-glycerol-3-phosphate acyltransferase converts LPA into phosphatidic acid (PA or 1,2-diacyl-sn-glycerol 3-phosphate) by esterifying an acyl-group to the sn-2 position of the glycerol backbone. PA is then transferred to the inner mitochondrial membrane to continue cardiolipin synthesis. Fourth, magnesium-dependent phosphatidate cytidylyltransferase catalyzes the conversion of PA into CDP-diacylglycerol. Fifth, CDP-diacylglycerol--glycerol-3-phosphate 3-phosphatidyltransferase synthesizes phosphatidylglycerophosphate (PGP). Sixth, phosphatidylglycerophosphatase and protein-tyrosine phosphatase dephosphorylates PGP to form phosphatidylglycerol (PG). Last, cardiolipin synthase catalyzes the synthesis of cardiolipin by transferring a phosphatidyl group from a second CDP-diacylglycerol to PG. It requires a divalent metal cation cofactor. Newly synthesized cardiolipins undergo remodeling, a process carried out by the enzyme tafazzin. A mutated tafazzin gene disrupts this post-synthetic remodeling and causes Barth syndrome (BTHS), an X-linked human disease (PMID: 16973164). BTHS patients seem to lack acyl specificity and consequently, many potential cardiolipin species can exist (PMID: 16226238).

Reactions:
1. NADH + Dihydroxyacetone phosphate + Hydrogen Ion => NAD + Glycerol 3-phosphate; catalyst: Glycerol-3-phosphate dehydrogenase [NAD(+)], cytoplasmic (GPD1)
2. Isotridecanoyl-CoA + Glycerol 3-phosphate => Coenzyme A + LPA(i-13:0/0:0); catalyst: Glycerol-3-phosphate acyltransferase 1, mitochondrial (GPAM)
3. LPA(i-13:0/0:0) + Isoheneicosanoyl-CoA => Coenzyme A + PA(i-13:0/i-21:0); catalyst: 1-acyl-sn-glycerol-3-phosphate acyltransferase epsilon (AGPAT5)
4. Cytidine triphosphate + PA(i-13:0/i-21:0) => CDP-DG(i-13:0/i-21:0) + Pyrophosphate; catalyst: Phosphatidate cytidylyltransferase 2 (CDS2); EC 2.7.7.41
5. CDP-DG(i-13:0/i-21:0) + Glycerol 3-phosphate => Cytidine monophosphate + PGP(i-13:0/i-21:0); catalyst: CDP-diacylglycerol--glycerol-3-phosphate 3-phosphatidyltransferase, mitochondrial (PGS1); EC 2.7.8.5
6. PGP(i-13:0/i-21:0) + Water => PG(i-13:0/i-21:0) + Phosphate; catalyst: Phosphatidylglycerophosphatase and protein-tyrosine phosphatase 1 (PTPMT1)
7. CDP-DG(i-18:0/i-24:0) + PG(i-13:0/i-21:0) => Cytidine monophosphate + CL(i-13:0/i-21:0/i-18:0/i-24:0); catalyst: Cardiolipin synthase (CRLS1)

Linked pathways:
Glycolysis via Dihydroxyacetone phosphate

Proteins:
Phosphatidate cytidylyltransferase 2 (CDS2, O95674); Cardiolipin synthase (CRLS1, Q9UJA2); CDP-diacylglycerol--glycerol-3-phosphate 3-phosphatidyltransferase, mitochondrial (PGS1, Q32NB8); Glycerol-3-phosphate acyltransferase 1, mitochondrial (GPAM, Q9HCL2); Glycerol-3-phosphate dehydrogenase [NAD(+)], cytoplasmic (GPD1, P21695); Phosphatidylglycerophosphatase and protein-tyrosine phosphatase 1 (PTPMT1, Q8WUK0); 1-acyl-sn-glycerol-3-phosphate acyltransferase epsilon (AGPAT5, Q9NUQ2)

Metabolites:
CDP-DG(i-13:0/i-21:0); CDP-DG(i-18:0/i-24:0); CL(i-13:0/i-21:0/i-18:0/i-24:0); Coenzyme A; Cytidine monophosphate; Cytidine triphosphate; Dihydroxyacetone phosphate; Glycerol 3-phosphate; Hydrogen Ion; Isoheneicosanoyl-CoA; Isotridecanoyl-CoA; LPA(i-13:0/0:0); NAD; NADH; PA(i-13:0/i-21:0); PG(i-13:0/i-21:0); PGP(i-13:0/i-21:0); Phosphate; Pyrophosphate; Water

References:
PMID 16678169, PMID 21173190, PMID 22409430, PMID 18238778, PMID 16460752, PMID 24549054, PMID 7772607, PMID 14702039, PMID 17974005